Enterococcus faecalis ATCC 29212 (maitevs/proyecto_redes): Tyrosine, Tryptophan, and Phenylalanine Metabolism
Organism: Enterococcus faecalis ATCC 29212
13 reactions and 22 genes.
The model file names no subsystems; reactions are grouped by the subsystem or pathway that their identifiers have in BiGG, VMH, KEGG or MetaCyc, so a group may be only a fragment of its pathway.

reaction | equation | compartment | EC | gene rule | PMID
3-deoxy-D-arabino-heptulosonate 7-phosphate synthetase | D-Erythrose 4-phosphate + H2O + Phosphoenolpyruvate => 2-Dehydro-3-deoxy-D-arabino-heptonate 7-phosphate + phosphate | cytosol | 2.5.1.54 | BQ6123_RS02220 and unknown genes | -
3-dehydroquinate synthase | 2-Dehydro-3-deoxy-D-arabino-heptonate 7-phosphate => 3-Dehydroquinate + phosphate | cytosol | 4.2.3.4 | BQ6123_RS02225 or WP_002396345.1 | -
3-dehydroquinate dehydratase, irreversible | 3-Dehydroquinate => 3-Dehydroshikimate + H2O | cytosol | 4.2.1.10 | BQ6123_RS03055 | -
Shikimate dehydrogenase | 3-Dehydroshikimate + H+ + NADPH <=> NADP+ + Shikimate | cytosol | 1.1.1.25, 1.1.1.282 | BQ6123_RS02215 or WP_002369402.1 | -
Shikimate kinase | ATP-energy + Shikimate => ADP + H+ + Shikimate 5-phosphate | cytosol | 2.7.1.71 | 1201292_3_342_1_peg | -
3-phosphoshikimate 1-carboxyvinyltransferase | Phosphoenolpyruvate + Shikimate 5-phosphate <=> 5-O-(1-Carboxyvinyl)-3-phosphoshikimate + phosphate | cytosol | 2.5.1.19 | 1201292_3_343_peg | -
Chorismate synthase | 5-O-(1-Carboxyvinyl)-3-phosphoshikimate => Chorismate + phosphate | cytosol | 4.2.3.5 | 1201292_3_345_9_peg | -
Chorismate mutase | Chorismate => Prephenate | cytosol | 5.4.99.5 | 1201292_3_1970_10_peg or 1201292_3_2436_10_peg or 1201292_3_643_10_peg | -
Prephenate dehydratase | H+ + Prephenate => CO2 + H2O + Keto-phenylpyruvate | cytosol | 4.2.1.51, 4.2.1.91 | 1201292_3_341_13_peg | -
Phenylalanine Transaminase | 2-Oxoglutarate + L-phenylalanine <=> L-glutamate + Keto-phenylpyruvate | cytosol | 2.6.1.1, 2.6.1.5, 2.6.1.57 | 1201292_3_1129_21_peg or 1201292_3_1168_21_peg or 1201292_3_1225_21_peg or 1201292_3_2314_21_peg or 1201292_3_2315_21_peg or 1201292_3_2316_21_peg | -
Tyrosine Transaminase | 2-Oxoglutarate + L-tyrosine <=> 3-(4-hydroxyphenyl)pyruvate + L-glutamate | cytosol | 2.6.1.1, 2.6.1.5, 2.6.1.57 | 1201292_3_1129_21_peg or 1201292_3_1168_21_peg or 1201292_3_1225_21_peg or 1201292_3_2314_21_peg or 1201292_3_2315_21_peg or 1201292_3_2316_21_peg | -
Prephenate dehydrogenase | NAD+ + Prephenate => 3-(4-hydroxyphenyl)pyruvate + CO2 + NADH | cytosol | 1.3.1.12 | 1201292_3_344_15_peg | -
PrephenateNADP+ oxidoreductase(decarboxylating) | NADP+ + Prephenate => 3-(4-hydroxyphenyl)pyruvate + CO2 + NADPH | cytosol | 1.3.1.13 | BQ6123_RS02235 or WP_002382322.1 | -

Genes: 1201292_3_341_13_peg, 1201292_3_344_15_peg, BQ6123_RS02235, WP_002382322.1, 1201292_3_345_9_peg, BQ6123_RS02220, BQ6123_RS02225, WP_002396345.1, BQ6123_RS03055, 1201292_3_343_peg, BQ6123_RS02215, WP_002369402.1, 1201292_3_342_1_peg, 1201292_3_1970_10_peg, 1201292_3_2436_10_peg, 1201292_3_643_10_peg, 1201292_3_1129_21_peg, 1201292_3_1168_21_peg, 1201292_3_1225_21_peg, 1201292_3_2314_21_peg, 1201292_3_2315_21_peg, 1201292_3_2316_21_peg